One subsystem of Lactobacillus paracasei strain 525_LPAR (Tjmoutinho/Lactobacillus), a genome-scale metabolic model of Lacticaseibacillus paracasei: 23 reactions and 36 genes.
The model file names no subsystems; reactions are grouped by the subsystem or pathway that their identifiers have in BiGG, VMH, KEGG or MetaCyc, so a group may be only a fragment of its pathway.

1. ATP:oxaloacetate carboxy-lyase (transphosphorylating;phosphoenolpyruvate-forming), EC 4.1.1.49
   ATP + Oxaloacetate → ADP + CO2 + Phosphoenolpyruvate  (cytosol)
   Genes: 1597_._26_._peg_._1088

2. ITP:oxaloacetate carboxy-lyase (adding ITP; phosphoenolpyruvate-forming), EC 4.1.1.32
   Oxaloacetate + ITP ⇌ CO2 + Phosphoenolpyruvate + IDP  (cytosol)
   Genes: 1597_._26_._peg_._2863

3. ATP:pyruvate 2-O-phosphotransferase, EC 2.7.1.40
   ATP + Pyruvate ⇌ ADP + Phosphoenolpyruvate + H+  (cytosol)
   Genes: 1597_._26_._peg_._1155

4. 2-phospho-D-glycerate hydro-lyase (phosphoenolpyruvate-forming), EC 4.2.1.11
   2-Phospho-D-glycerate ⇌ H2O + Phosphoenolpyruvate  (cytosol)
   Genes: 1597_._26_._peg_._127 or 1597_._26_._peg_._128 or 1597_._26_._peg_._3042

5. Salicin 6-phosphate glucohydrolase, EC 3.2.1.86
   H2O + Salicin-6P → beta-D-Glucose 6-phosphate + Saligenin  (cytosol)
   Genes: (1597_._26_._peg_._1127 or 1597_._26_._peg_._1374 or 1597_._26_._peg_._2714 or 1597_._26_._peg_._362) or (1597_._26_._peg_._1127 or 1597_._26_._peg_._1374 or 1597_._26_._peg_._2714 or 1597_._26_._peg_._362)

6. beta-D-Glucose 6-phosphate ketol-isomerase, EC 5.3.1.9
   beta-D-Glucose 6-phosphate ⇌ D-fructose-6-phosphate  (cytosol)
   Genes: 1597_._26_._peg_._1149

7. ATP:beta-D-glucose 6-phosphotransferase, EC 2.7.1.1, 2.7.1.2
   ATP + beta-D-Glucose ⇌ ADP + H+ + beta-D-Glucose 6-phosphate  (cytosol)
   Genes: 1597_._26_._peg_._2831

8. alpha-D-Glucose 6-phosphate ketol-isomerase, EC 5.1.3.15, 5.3.1.9
   D-glucose-6-phosphate ⇌ beta-D-Glucose 6-phosphate  (cytosol)
   Genes: 1597_._26_._peg_._1149

9. D-Glyceraldehyde-3-phosphate:NAD+ oxidoreductase(phosphorylating), EC 1.2.1.12, 1.2.1.59
   NAD + Phosphate + Glyceraldehyde3-phosphate ⇌ NADH + H+ + 1,3-Bisphospho-D-glycerate  (cytosol)
   Genes: 1597_._26_._peg_._1676 or 1597_._26_._peg_._3039

10. ATP:3-phospho-D-glycerate 1-phosphotransferase, EC 2.7.2.3
   ATP + 3-Phosphoglycerate ⇌ ADP + 1,3-Bisphospho-D-glycerate  (cytosol)
   Genes: 1597_._26_._peg_._3040

11. 3-phospho-D-glycerate 1,2-phosphomutase, EC 5.4.2.1, 5.4.2.4
   H+ + 1,3-Bisphospho-D-glycerate ⇌ DPG  (cytosol)
   Genes: 1597_._26_._peg_._3019

12. GTP:oxaloacetate carboxy-lyase (adding GTP;phosphoenolpyruvate-forming), EC 4.1.1.32
   Oxaloacetate + GTP → CO2 + GDP + Phosphoenolpyruvate  (cytosol)
   Genes: 1597_._26_._peg_._2863

13. (S)-Lactate:NAD+ oxidoreductase, EC 1.1.1.27
   NAD + L-Lactate ⇌ NADH + Pyruvate + H+  (cytosol)
   Genes: (1597_._26_._peg_._2104 or 1597_._26_._peg_._268 or 1597_._26_._peg_._3128 or 1597_._26_._peg_._703) or (1597_._26_._peg_._2104 or 1597_._26_._peg_._268 or 1597_._26_._peg_._3128 or 1597_._26_._peg_._703)

14. pyruvate:thiamin diphosphate acetaldehydetransferase (decarboxylating), EC 1.2.4.1, 2.2.1.6, 4.1.1.1
   Pyruvate + TPP + H+ → CO2 + 2-Hydroxyethyl-ThPP  (cytosol)
   Genes: 1597_._26_._peg_._724 or (1597_._26_._peg_._3131 and 1597_._26_._peg_._3132)

15. 2-(alpha-Hydroxyethyl)thiamine diphosphate:lipoamide, EC 1.2.4.1
   Lipoamide + 2-Hydroxyethyl-ThPP ⇌ TPP + S-Acetyldihydrolipoamide  (cytosol)
   Genes: 1597_._26_._peg_._3131 and 1597_._26_._peg_._3132

16. acetyl-CoA:enzyme N6-(dihydrolipoyl)lysine S-acetyltransferase, EC 2.3.1.12
   Acetyl-CoA + Dihydrolipoamide ⇌ CoA + S-Acetyldihydrolipoamide  (cytosol)
   Genes: 1597_._26_._peg_._3130

17. D-glyceraldehyde-3-phosphate aldose-ketose-isomerase, EC 5.3.1.1
   Glyceraldehyde3-phosphate ⇌ Glycerone-phosphate  (cytosol)
   Genes: 1597_._26_._peg_._1073 or 1597_._26_._peg_._3041

18. D-Glucose-1-phosphate:D-glucose-1-phosphate 6-phosphotransferase, EC 2.7.1.41
   2 H+ + 2 Glucose-1-phosphate ⇌ D-Glucose + alpha-D-glucose-1,6-biphosphate  (cytosol)
   Genes: 1597_._26_._peg_._1328 or 1597_._26_._peg_._1343 or 1597_._26_._peg_._1344

19. D-glucose 1-epimerase, EC 5.1.3.3
   D-Glucose ⇌ beta-D-Glucose  (cytosol)
   Genes: 1597_._26_._peg_._1116 or 1597_._26_._peg_._1968

20. Arbutin 6-phosphate glucohydrolase, EC 3.2.1.86
   H2O + Arbutin-6P → Quinol + beta-D-Glucose 6-phosphate  (cytosol)
   Genes: (1597_._26_._peg_._1127 or 1597_._26_._peg_._1374 or 1597_._26_._peg_._2714 or 1597_._26_._peg_._362) or (1597_._26_._peg_._1127 or 1597_._26_._peg_._1374 or 1597_._26_._peg_._2714 or 1597_._26_._peg_._362)

21. 2-Phospho-D-glycerate 2,3-phosphomutase, EC 5.4.2.1, 5.4.2.11, 5.4.2.12
   2-Phospho-D-glycerate ⇌ 3-Phosphoglycerate  (cytosol)
   Genes: 1597_._26_._peg_._1870 or 1597_._26_._peg_._2709

22. Ethanol:NAD+ oxidoreductase, EC 1.1.1.1, 1.1.1.71
   NAD + Ethanol ⇌ NADH + H+ + Acetaldehyde  (cytosol)
   Genes: (1597_._26_._peg_._403 or 1597_._26_._peg_._641) or (1597_._26_._peg_._403 or 1597_._26_._peg_._641)

23. alpha-D-Glucose 1-phosphate 1,6-phosphomutase, EC 5.4.2.2, 5.4.2.5
   Glucose-1-phosphate ⇌ D-glucose-6-phosphate  (cytosol)
   Genes: 1597_._26_._peg_._3054

Subsystem: Glycolysis / Gluconeogenesis